BiGGr 562_63863: Oxidative Phosphorylation
Organism: Escherichia coli (genome 562.63863)
49 reactions and 94 genes.
The model file names no subsystems; reactions are grouped by the subsystem or pathway that their identifiers have in BiGG, VMH, KEGG or MetaCyc, so a group may be only a fragment of its pathway.

1. glycerol-3-phosphate dehydrogenase (ubiquinone-8)
   sn-glycerol 3-phosphate(2-) + ubiquinone-8 → glycerone phosphate(2-) + ubiquinol-8  (cytosol)
   Genes: (AMNPINJH_01570 and AMNPINJH_01571 and AMNPINJH_01572) or AMNPINJH_00368
   Rhea 28751

2. gamma-butyrobetainyl-CoA: carnitine CoA transferase, EC 2.8.3.21
   gamma-butyrobetainyl-CoA(3-) + (R)-carnitine ⇌ (R)-carnitinyl-CoA(3-) + 4-(trimethylammonio)butanoate  (cytosol)
   Genes: AMNPINJH_03916
   Rhea 28418

3. crotonobetainyl-CoA: carnitine CoA transferase, EC 2.8.3.21
   (R)-carnitine + (E)-4-(trimethylammonio)but-2-enoyl-CoA(3-) ⇌ (R)-carnitinyl-CoA(3-) + (E)-4-(trimethylammonio)but-2-enoate  (cytosol)
   Genes: AMNPINJH_03916
   Rhea 28526

4. Carnityl-CoA dehydratse, EC 4.2.1.149
   (R)-carnitinyl-CoA(3-) ⇌ (E)-4-(trimethylammonio)but-2-enoyl-CoA(3-) + H2O  (cytosol)
   Genes: AMNPINJH_03918
   Rhea 28338

5. carnitine-CoA racemase, EC 5.1.1
   (R)-carnitinyl-CoA(3-) ⇌ (S)-carnitinyl-CoA(3-)  (cytosol)
   Genes: AMNPINJH_03918
   Rhea 30539

6. Crotonobetaine-CoA Ligase
   ATP(4-) + coenzyme A(4-) + (E)-4-(trimethylammonio)but-2-enoate → ADP(3-) + (E)-4-(trimethylammonio)but-2-enoyl-CoA(3-) + phosphate  (cytosol)
   Genes: AMNPINJH_03917

7. ATP synthase (four protons for one ATP) (periplasm), EC 3.6.3.14
   ADP(3-) [cytosol] + 4 hydron [periplasm] + phosphate [cytosol] ⇌ ATP(4-) [cytosol] + H2O [cytosol] + 3 hydron [cytosol]
   Genes: (AMNPINJH_00021 and AMNPINJH_00030 and AMNPINJH_00028 and AMNPINJH_00025 and AMNPINJH_00027 and AMNPINJH_00029 and AMNPINJH_00022 and AMNPINJH_00024 and AMNPINJH_00023) or (AMNPINJH_00030 and AMNPINJH_00028 and AMNPINJH_00025 and AMNPINJH_00027 and AMNPINJH_00029 and AMNPINJH_00022 and AMNPINJH_00024 and AMNPINJH_00023)

8. polyphosphate kinase
   ATP(4-) + diphosphate(3-) → ADP(3-) + triphosphate(4-)  (cytosol)
   Genes: AMNPINJH_01320
   Rhea 29423

9. polyphosphate kinase
   ATP(4-) + phosphate → ADP(3-) + diphosphate(3-)  (cytosol)
   Genes: AMNPINJH_01320
   Rhea 29431

10. D-Carnitine-CoA Ligase
   ATP(4-) + coenzyme A(4-) + (S)-carnitine → ADP(3-) + (S)-carnitinyl-CoA(3-) + phosphate  (cytosol)
   Genes: AMNPINJH_03917
   Rhea 30543

11. Carnitine-CoA Ligase
   ATP(4-) + coenzyme A(4-) + (R)-carnitine → ADP(3-) + (R)-carnitinyl-CoA(3-) + phosphate  (cytosol)
   Genes: AMNPINJH_03915

12. NADH dehydrogenase (demethylmenaquinone-8 & 0 protons)
   2-demethylmenaquinone-8 + hydron + NADH(2-) → 2-demethylmenaquinol-8 + NAD(1-)  (cytosol)
   Genes: AMNPINJH_02781 or AMNPINJH_02892 or AMNPINJH_03908 or AMNPINJH_00072
   Rhea 30507

13. Trimethylamine N-oxide reductase (demethylmenaquinol 8)
   2-demethylmenaquinol-8 + hydron + trimethylamine N-oxide → 2-demethylmenaquinone-8 + H2O + trimethylammonium  (cytosol)
   Genes: AMNPINJH_03002 and AMNPINJH_03001 and AMNPINJH_03003
   Rhea 30583

14. glycerol-3-phosphate dehydrogenase (demethylmenaquinone-8), EC 1.1.99.5
   2-demethylmenaquinone-8 + sn-glycerol 3-phosphate(2-) → 2-demethylmenaquinol-8 + glycerone phosphate(2-)  (cytosol)
   Genes: AMNPINJH_01570 and AMNPINJH_01571 and AMNPINJH_01572

15. Dimethyl sulfoxide reductase (Demethylmenaquinol 8)
   2-demethylmenaquinol-8 + dimethyl sulfoxide → 2-demethylmenaquinone-8 + dimethyl sulfide + H2O  (cytosol)
   Genes: AMNPINJH_03002 and AMNPINJH_03001 and AMNPINJH_03003
   Rhea 30587

16. NADPH Quinone Reductase (2-Demethylmenaquinone-8)
   2-demethylmenaquinone-8 + hydron + NADPH(4-) → 2-demethylmenaquinol-8 + NADP(3-)  (cytosol)
   Genes: AMNPINJH_00788
   Rhea 30511

17. Trimethylamine N-oxide reductase (demethylmenaquinol 8) (periplasm)
   2-demethylmenaquinol-8 [cytosol] + hydron [periplasm] + trimethylamine N-oxide [periplasm] → 2-demethylmenaquinone-8 [cytosol] + H2O [periplasm] + trimethylammonium [periplasm]
   Genes: (AMNPINJH_02899 and AMNPINJH_02900) or (AMNPINJH_01998 and AMNPINJH_01997)

18. Hydrogenase (Demethylmenaquinone-8: 2 protons) (periplasm), EC 1.18.99.1
   2-demethylmenaquinone-8 [cytosol] + dihydrogen [cytosol] + 2 hydron [cytosol] → 2-demethylmenaquinol-8 [cytosol] + 2 hydron [periplasm]
   Genes: (AMNPINJH_02923 and AMNPINJH_02922 and AMNPINJH_02924) or (AMNPINJH_00819 and AMNPINJH_00816 and AMNPINJH_00817 and AMNPINJH_00818)

19. Dimethyl sulfoxide reductase (Demethylmenaquinol 8) (periplasm)
   2-demethylmenaquinol-8 [cytosol] + dimethyl sulfoxide [periplasm] → 2-demethylmenaquinone-8 [cytosol] + dimethyl sulfide [periplasm] + H2O [periplasm]
   Genes: AMNPINJH_01998 and AMNPINJH_01997

20. NADH dehydrogenase (demethylmenaquinone-8 & 3 protons) (periplasm), EC 1.6.5.3
   2-demethylmenaquinone-8 [cytosol] + 4 hydron [cytosol] + NADH(2-) [cytosol] → 2-demethylmenaquinol-8 [cytosol] + 3 hydron [periplasm] + NAD(1-) [cytosol]
   Genes: AMNPINJH_01530 and AMNPINJH_01532 and AMNPINJH_01525 and AMNPINJH_01527 and AMNPINJH_01531 and AMNPINJH_01521 and AMNPINJH_01533 and AMNPINJH_01522 and AMNPINJH_01526 and AMNPINJH_01528 and AMNPINJH_01523 and AMNPINJH_01529 and AMNPINJH_01524

21. NAD(P) transhydrogenase (periplasm), EC 1.6.1.1
   2 hydron [periplasm] + NADH(2-) [cytosol] + NADP(3-) [cytosol] → 2 hydron [cytosol] + NAD(1-) [cytosol] + NADPH(4-) [cytosol]
   Genes: AMNPINJH_02284 and AMNPINJH_02283

22. NADH dehydrogenase (menaquinone-8 & 0 protons)
   hydron + menaquinone-8 + NADH(2-) → menaquinol-8 + NAD(1-)  (cytosol)
   Genes: AMNPINJH_02781 or AMNPINJH_00072 or AMNPINJH_03908 or AMNPINJH_02892
   Rhea 29243

23. Dimethyl sulfoxide reductase (Menaquinol 8)
   dimethyl sulfoxide + menaquinol-8 → dimethyl sulfide + H2O + menaquinone-8  (cytosol)
   Genes: (AMNPINJH_02298 and AMNPINJH_02296 and AMNPINJH_02300 and AMNPINJH_02301) or (AMNPINJH_03002 and AMNPINJH_03001 and AMNPINJH_03003)
   Rhea 29203

24. glycerol-3-phosphate dehydrogenase (menaquinone-8)
   sn-glycerol 3-phosphate(2-) + menaquinone-8 → glycerone phosphate(2-) + menaquinol-8  (cytosol)
   Genes: AMNPINJH_01570 and AMNPINJH_01571 and AMNPINJH_01572
   Rhea 29223

25. Trimethylamine N-oxide reductase (menaquinol 8)
   hydron + menaquinol-8 + trimethylamine N-oxide → H2O + menaquinone-8 + trimethylammonium  (cytosol)
   Genes: (AMNPINJH_03002 and AMNPINJH_03001 and AMNPINJH_03003) or (AMNPINJH_02298 and AMNPINJH_02296 and AMNPINJH_02300 and AMNPINJH_02301)
   Rhea 29279

26. Hydrogenase (menaquinone8: 2 protons) (periplasm)
   dihydrogen [cytosol] + 2 hydron [cytosol] + menaquinone-8 [cytosol] → 2 hydron [periplasm] + menaquinol-8 [cytosol]
   Genes: (AMNPINJH_02923 and AMNPINJH_02922 and AMNPINJH_02924) or (AMNPINJH_00819 and AMNPINJH_00816 and AMNPINJH_00817 and AMNPINJH_00818)

27. Trimethylamine N-oxide reductase (menaquinol 8) (periplasm)
   hydron [periplasm] + menaquinol-8 [cytosol] + trimethylamine N-oxide [periplasm] → H2O [periplasm] + menaquinone-8 [cytosol] + trimethylammonium [periplasm]
   Genes: (AMNPINJH_02899 and AMNPINJH_02900) or (AMNPINJH_01998 and AMNPINJH_01997)

28. L-Lactate dehydrogenase (menaquinone), EC 1.1.2.3
   (S)-lactate + menaquinone-8 → menaquinol-8 + pyruvate  (cytosol)
   Genes: (AMNPINJH_03654 and AMNPINJH_03652 and AMNPINJH_03653) or AMNPINJH_00182

29. Dimethyl sulfoxide reductase (Menaquinol 8) (periplasm)
   dimethyl sulfoxide [periplasm] + menaquinol-8 [cytosol] → dimethyl sulfide [periplasm] + H2O [periplasm] + menaquinone-8 [cytosol]
   Genes: AMNPINJH_01998 and AMNPINJH_01997

30. NADPH Quinone Reductase (Menaquinone-8)
   hydron + menaquinone-8 + NADPH(4-) → menaquinol-8 + NADP(3-)  (cytosol)
   Genes: AMNPINJH_00788
   Rhea 29115

31. cytochrome oxidase bd (menaquinol-8: 2 protons) (periplasm)
   2 hydron [cytosol] + menaquinol-8 [cytosol] + 0.5 dioxygen [cytosol] → H2O [cytosol] + 2 hydron [periplasm] + menaquinone-8 [cytosol]
   Genes: AMNPINJH_02918 and AMNPINJH_02917

32. NADH dehydrogenase (menaquinone-8 & 3 protons) (periplasm), EC 1.6.5.3
   4 hydron [cytosol] + menaquinone-8 [cytosol] + NADH(2-) [cytosol] → 3 hydron [periplasm] + menaquinol-8 [cytosol] + NAD(1-) [cytosol]
   Genes: AMNPINJH_01530 and AMNPINJH_01532 and AMNPINJH_01525 and AMNPINJH_01527 and AMNPINJH_01531 and AMNPINJH_01521 and AMNPINJH_01533 and AMNPINJH_01522 and AMNPINJH_01526 and AMNPINJH_01528 and AMNPINJH_01523 and AMNPINJH_01529 and AMNPINJH_01524

33. quinol monooxygenase (menaquinol 8)
   menaquinol-8 + 2 dioxygen → 2 hydron + menaquinone-8 + 2 superoxide  (cytosol)
   Genes: AMNPINJH_00787
   Rhea 29183

34. nitrite Reductase (NADH), EC 1.7.1.15, 1.7.1.4
   5 hydron + 3 NADH(2-) + nitrite → 2 H2O + 3 NAD(1-) + ammonium  (cytosol)
   Genes: AMNPINJH_00430 and AMNPINJH_00430

35. NAD transhydrogenase, EC 1.6.1.1, 1.6.1.2, 1.6.1.3
   NAD(1-) + NADPH(4-) → NADH(2-) + NADP(3-)  (cytosol)
   Genes: AMNPINJH_04411
   Rhea 11692

36. NADH dehydrogenase (ubiquinone-8 )
   hydron + NADH(2-) + ubiquinone-8 → NAD(1-) + ubiquinol-8  (cytosol)
   Genes: AMNPINJH_02781 or AMNPINJH_03908 or AMNPINJH_00072 or AMNPINJH_02892
   Rhea 29107

37. NADH dehydrogenase (ubiquinone-8 & 3 protons) (periplasm), EC 1.6.5.3
   4 hydron [cytosol] + NADH(2-) [cytosol] + ubiquinone-8 [cytosol] → 3 hydron [periplasm] + NAD(1-) [cytosol] + ubiquinol-8 [cytosol]
   Genes: AMNPINJH_00961 and AMNPINJH_00962

38. cytochrome oxidase bd (ubiquinol-8: 2 protons) (periplasm)
   2 hydron [cytosol] + 0.5 dioxygen [cytosol] + ubiquinol-8 [cytosol] → H2O [cytosol] + 2 hydron [periplasm] + ubiquinone-8 [cytosol]
   Genes: (AMNPINJH_02918 and AMNPINJH_02917) or (AMNPINJH_03244 and AMNPINJH_03245 and AMNPINJH_03243)

39. NADPH Quinone Reductase (Ubiquinone-8)
   hydron + NADPH(4-) + ubiquinone-8 → NADP(3-) + ubiquinol-8  (cytosol)
   Genes: AMNPINJH_00788
   Rhea 29111

40. hydrogenase (ubiquinone-8: 2 protons) (periplasm)
   dihydrogen [cytosol] + 2 hydron [cytosol] + ubiquinone-8 [cytosol] → 2 hydron [periplasm] + ubiquinol-8 [cytosol]
   Genes: (AMNPINJH_02923 and AMNPINJH_02922 and AMNPINJH_02924) or (AMNPINJH_00819 and AMNPINJH_00816 and AMNPINJH_00817 and AMNPINJH_00818) or (AMNPINJH_01138 and AMNPINJH_01137 and AMNPINJH_01136 and AMNPINJH_01140 and AMNPINJH_01139 and AMNPINJH_01141)

41. cytochrome oxidase bo3 (ubiquinol-8: 4 protons) (periplasm)
   4 hydron [cytosol] + 0.5 dioxygen [cytosol] + ubiquinol-8 [cytosol] → H2O [cytosol] + 4 hydron [periplasm] + ubiquinone-8 [cytosol]
   Genes: AMNPINJH_03546 and AMNPINJH_03547 and AMNPINJH_03549 and AMNPINJH_03548

42. formate dehydrogenase (quinone-8) (periplasm)
   formate [periplasm] + 2 hydron [cytosol] + ubiquinone-8 [cytosol] → CO2 [periplasm] + hydron [periplasm] + ubiquinol-8 [cytosol]
   Genes: (AMNPINJH_04483 and AMNPINJH_04481 and AMNPINJH_04484) or (AMNPINJH_02433 and AMNPINJH_02430 and AMNPINJH_02431)

43. Formate Dehydrogenase (menaquinone-8) (periplasm)
   formate [periplasm] + 2 hydron [cytosol] + menaquinone-8 [cytosol] → CO2 [periplasm] + hydron [periplasm] + menaquinol-8 [cytosol]
   Genes: (AMNPINJH_02433 and AMNPINJH_02430 and AMNPINJH_02431) or (AMNPINJH_04483 and AMNPINJH_04481 and AMNPINJH_04484)

44. pyruvate oxidase
   H2O + pyruvate + ubiquinone-8 → acetate + CO2 + ubiquinol-8  (cytosol)
   Genes: AMNPINJH_03028

45. Glucose dehydrogenase (ubiquinone-8 as acceptor) (periplasm)
   D-glucopyranose [periplasm] + H2O [periplasm] + ubiquinone-8 [cytosol] → D-gluconate [periplasm] + hydron [periplasm] + ubiquinol-8 [cytosol]
   Genes: AMNPINJH_03828 or AMNPINJH_03063

46. L-Lactate dehydrogenase (ubiquinone), EC 1.1.2.3
   (S)-lactate + ubiquinone-8 → pyruvate + ubiquinol-8  (cytosol)
   Genes: (AMNPINJH_03652 and AMNPINJH_03654 and AMNPINJH_03653) or AMNPINJH_00182

47. D-lactate dehydrogenase
   (R)-lactate + ubiquinone-8 → pyruvate + ubiquinol-8  (cytosol)
   Genes: AMNPINJH_01682
   Rhea 29079

48. quinol monooxygenase (Ubiquinol-8)
   2 dioxygen + ubiquinol-8 → 2 hydron + 2 superoxide + ubiquinone-8  (cytosol)
   Genes: AMNPINJH_00787
   Rhea 29175

49. succinate dehydrogenase (irreversible)
   ubiquinone-8 + succinate(2-) → fumarate(2-) + ubiquinol-8  (cytosol)
   Genes: AMNPINJH_03258 and AMNPINJH_03257 and AMNPINJH_03256 and AMNPINJH_03255
   Rhea 29187